pcm.v1 (emilpaulitz/PCM): Phosphonate and phosphinate metabolism,
Organism: Arabidopsis thaliana
3 reactions and 8 genes.

reaction | equation | compartment | EC | gene rule | PMID
R05165: 1-carboxyvinyl carboxyphosphonate phosphorylmutase (decarboxylating) | 1-Carboxyvinyl carboxyphosphonate → CO2, carbon dioxide + 3-(Hydrohydroxyphosphoryl)pyruvate | chloroplast | - | AT1G77060 | -
R11408: 2-phosphinomethylmalate hydro-lyase [3-phosphinomethylmalate-forming]; | 2-Phosphinomethylmalate → 3-Phosphinomethylmalate | chloroplast | - | GRMZM5G858454_T02.CDS or GRMZM2G020801_T01.CDS or GRMZM2G467338_T01.CDS or GRMZM2G467338_T02.CDS | -
R10205: 5-phospho-alpha-D-ribose 1,2-cyclic phosphate 2-phosphohydrolase (alpha-D-ribose 1,5-bisphosphate-forming) | H2O, water + alpha-D-Ribose 1,2-cyclic phosphate 5-phosphate → D-Ribose 1,5-bisphosphate | chloroplast | - | Potri.003G040200 or Potri.011G081600 or Potri.003G036800 | -